Glycolysis / Gluconeogenesis in Homo sapiens
Subsystem of HS_578T (SysBioChalmers/EnzymeConstrained_humanModels), a genome-scale metabolic model of Homo sapiens. It holds 36 reactions and 47 genes.

reaction | equation | compartment | EC | gene rule | PMID
HMR_3905 | ethanol + NAD+ -> acetaldehyde + H+ + NADH | cytosol | 1.1.1.1, 1.1.1.71 | PTGR3 or ADH5 | 10868354, 12491384, 12818203, 14674758, 15289102, 15299346, 15327949, 15682493, 15713978
HMR_4283 | acetaldehyde + H2O + NADP+ -> acetate + 2 H+ + NADPH | cytosol | 1.2.1.5 | ALDH3B1 or ALDH1A3 | 16411662, 2060039, 7779080, 8155713, 8605195, 9228057
HMR_4097 | acetate + ATP + CoA -> acetyl-CoA + AMP + PPi | cytosol | 6.2.1.1 | ACSS2 | 10843999, 11150295, 2884217, 4737256, 5995
HMR_4133 | acetate + ATP + H+ -> acetyl adenylate + PPi | cytosol | 6.2.1.1 | ACSS2 | 10843999, 14086739, 238571, 2901103
HMR_4108 | acetyl adenylate + CoA -> acetyl-CoA + AMP + H+ | cytosol | 6.2.1.1 | ACSS2 | 10843999, 14086739, 238571, 2901103
HMR_3907 | ethanol + NADP+ -> acetaldehyde + H+ + NADPH | cytosol | 1.1.1.2 | AKR1A1 | -
HMR_4281 | H+ + NADH + pyruvate <-> L-lactate + NAD+ | peroxisome | 1.1.1.27 | LDHB or LDHA or UEVLD | 12042361, 17045662, 7449128, 9927705
HMR_8357 | acetaldehyde + H2O + NAD+ -> acetate + 2 H+ + NADH | mitochondria | 1.2.1.3 | ALDH3A2 or ALDH1B1 or ALDH9A1 or ALDH7A1 | -
HMR_4360 | H2O + methylglyoxal + NADP+ -> 2 H+ + NADPH + pyruvate | cytosol | 1.2.1.49 | PTGR3 | 20958, 4383524, 4391087, 6014, 7107625, 7107626, 7144586, 7763257, 7993370
HMR_4388 | H+ + NADH + pyruvate <-> L-lactate + NAD+ | cytosol | 1.1.1.27 | LDHB or LDHA or UEVLD | 12042361, 17045662, 7449128, 9927705
HMR_4363 | 2-phospho-D-glycerate <-> H2O + PEP | cytosol | 4.2.1.11 | ENO1 or ENO3 or ENO2 | 3536714, 7357031
HMR_4358 | ADP + H+ + PEP -> ATP + pyruvate | cytosol | 2.7.1.40 | PKM or TMEM54 or HCN3 | 1009117, 7154942
HMR_4365 | 2-phospho-D-glycerate <-> 3-phospho-D-glycerate | cytosol | 5.4.2.11 | PGAM1 or BPGM | 2840859, 6322090, 9688259
HMR_4368 | 1,3-bisphospho-D-glycerate + ADP <-> 3-phospho-D-glycerate + ATP | cytosol | 2.7.2.3 | PGK1 or MIA3 | 367367, 4203909
HMR_4370 | 1,3-bisphospho-D-glycerate + H2O -> 3-phospho-D-glycerate + H+ + Pi | cytosol | 3.6.1.7 | ACYP1 or ACYP2 | -
HMR_4371 | 1,3-bisphospho-D-glycerate -> 2,3-bisphospho-D-glycerate + H+ | cytosol | 5.4.2.1, 5.4.2.4 | PGAM1 or BPGM | -
HMR_4372 | 2,3-bisphospho-D-glycerate + H2O -> 3-phospho-D-glycerate + Pi | cytosol | 3.1.3.13 | BPGM | -
HMR_4373 | 1,3-bisphospho-D-glycerate + H+ + NADH <-> GAP + NAD+ + Pi | cytosol | 1.2.1.12 | GAPDH | 12027953, 14993695, 3370218, 7144574
HMR_4375 | DHAP + GAP <-> fructose-1,6-bisphosphate | cytosol | 4.1.2.13 | ALDOA or LOC112694756 | 10641038, 10797566, 12417303, 12676688, 1392515, 2752067
HMR_4391 | DHAP <-> GAP | cytosol | 5.3.1.1 | TPI1 | 1168838, 15262334, 15522269, 1959537, 2339591
HMR_4396 | glucose-1-phosphate <-> glucose-6-phosphate | cytosol | 5.4.2.2, 5.4.2.5, 5.4.2.6, 5.2.2.2 | PGM1 or PGM2 | 600270
HMR_4381 | fructose-6-phosphate <-> glucose-6-phosphate | cytosol | 5.3.1.9 | GPI | 2272676, 2843500
HMR_7748: Alpha-D-Glucose 6-Phosphate Ketol-Isomerase | beta-D-glucose-6-phosphate <-> glucose-6-phosphate | cytosol | 5.3.1.9 | GPI | -
HMR_4521 | glucose-6-phosphate + H2O -> glucose + Pi | endoplasmic reticulum | 3.1.3.9 | G6PC3 | 12101013, 12485600, 1662952, 6291517, 6321405, 6935637
HMR_6410 | H+ + lipoamide + pyruvate -> CO2 + S-acetyldihydrolipoamide | mitochondria | 1.2.4.1 | PDHA1 and PDHB | 18032470, 2323578, 2748588
HMR_6412 | CoA + S-acetyldihydrolipoamide -> acetyl-CoA + dihydrolipoamide | mitochondria | 2.3.1.12 | DLD and PDHA1 and DLAT and PDHB | 12108679, 14741190
HMR_7745 | beta-D-glucose <-> glucose | cytosol | 5.1.3.3 | GALM | -
HMR_4394 | ATP + glucose -> ADP + glucose-6-phosphate + H+ | cytosol | 2.7.1.1, 2.7.1.2, 2.7.1.147 | HK1 or ADPGK or HK2 | 16906315, 7061426, 7150652, 8717435
HMR_7746 | ATP + beta-D-glucose -> ADP + beta-D-glucose-6-phosphate + H+ | cytosol | 2.7.1.1, 2.7.1.2 | HK1 or HK2 | -
HMR_7749: Beta-D-Glucose 6-Phosphate Ketol-Isomerase | beta-D-glucose-6-phosphate <-> fructose-6-phosphate | cytosol | 5.3.1.9 | GPI | -
HMR_4379 | ATP + fructose-6-phosphate -> ADP + fructose-1,6-bisphosphate + H+ | cytosol | 2.7.1.11 | PFKP or PFKL or PFKM | 12049998, 5667967
HMR_4301 | fructose-6-phosphate + UTP -> fructose-1,6-bisphosphate + H+ + UDP | cytosol | 2.7.1.11 | PFKP or PFKL or PFKM or CFAP410 | 11945275, 4276999
HMR_7747 | ADP + beta-D-glucose -> AMP + beta-D-glucose-6-phosphate + H+ | cytosol | 2.7.1.147 | ADPGK | -
HMR_8360 | ethanol + H2O2 -> acetaldehyde + 2 H2O | peroxisome | 1.11.1.6 | CAT | -
G3PD2m: Glycerol-3-Phosphate Dehydrogenase (FAD), Mitochondrial | FAD [mitochondria] + sn-glycerol-3-phosphate [cytosol] -> DHAP [cytosol] + FADH2 [mitochondria] | several | 1.1.99.5 | GPD2 | 11385633, 8549872
HMR_4355 | DHAP + erythrose-4-phosphate -> sedoheptulose-1,7-bisphosphate | cytosol | 4.1.2.13 | ALDOA or LOC112694756 | 10214945, 2198022, 4052378, 4084320, 6952783